Chlorocyclohexane and chlorobenzene degradation in Chloroflexus aurantiacus (strain ATCC 29364 / DSM 637 / Y-400-fl)
Subsystem of Path2Models BMID000000140650, a genome-scale metabolic model of Chloroflexus aurantiacus (strain ATCC 29364 / DSM 637 / Y-400-fl). It holds 15 reactions and 11 genes.
The model assigns no subsystems; reactions are grouped by the KEGG pathway of their KEGG reaction, so a group may be only a fragment of its pathway. Arrows are two-way because the pipeline did not curate directions.

- H2O + trans-dienelactone <=> H(+) + maleylacetate in the intracellular. 4-carboxymethylenebut-2-en-4-olide lactonohydrolase (EC 3.1.1.45), encoded by Chy400_2841 or MetaCyc_GHIY_2885_MONOMER or MetaCyc_GHIY_4100_MONOMER.
- H2O + 4-carboxylatomethylenebut-2-en-4-olide <=> H(+) + maleylacetate in the intracellular. 4-Carboxymethylenebut-2-en-4-olide lactonohydrolase (EC 3.1.1.45), encoded by Chy400_2841 or MetaCyc_GHIY_2885_MONOMER or MetaCyc_GHIY_4100_MONOMER.
- H2O + 2,5-dichloro-trans-dienelactone <=> H(+) + 2,5-dichloro-4-oxohex-2-enedioate(2-) in the intracellular. 4-carboxymethylenebut-2-en-4-olide lactonohydrolase (EC 3.1.1.45), encoded by Chy400_2841.
- H2O + beta-hexachlorocyclohexane <=> H(+) + Cl(-) + beta-2,3,4,5,6-Pentachlorocyclohexanol in the intracellular. beta-hexachlorocyclohexane halidohydrolase (EC 3.8.1.5), encoded by Chy400_3810.
- H2O + beta-2,3,4,5,6-Pentachlorocyclohexanol <=> H(+) + Cl(-) + beta-2,3,5,6-Tetrachloro-1,4-cyclohexanediol in the intracellular. beta-2,3,4,5,6-Pentachlorocyclohexanol halidohydrolase (EC 3.8.1.5), encoded by Chy400_3810.
- H2O + (3R,6R)-1,3,4,6-tetrachlorocyclohexa-1,4-diene <=> H(+) + 2,4,5-trichlorocyclohexa-2,5-dien-1-ol + Cl(-) in the intracellular. 1,3,4,6-tetrachloro-1,4-cyclohexadiene chlorohydrolase (EC 3.8.1.5), encoded by Chy400_3810 or MetaCyc_GHIY_3862_MONOMER.
- H2O + 2,4,5-trichlorocyclohexa-2,5-dien-1-ol <=> H(+) + Cl(-) + 2,5-dichloro-2,5-cyclohexadiene-1,4-diol in the intracellular. R05370 (EC 3.8.1.5), encoded by Chy400_3810 or MetaCyc_GHIY_3862_MONOMER.
- H(+) + glycolate + Cl(-) <=> chloroacetate + H2O in the intracellular. Chloroacetic acid halidohydrolase (EC 3.8.1.10, 3.8.1.2, 3.8.1.3, 3.8.1.9), encoded by Chy400_0837 or Chy400_3119 or MetaCyc_GHIY_3166_MONOMER.
- H(+) + 1,2,4-trichlorobenzene + Cl(-) <=> (3R,6R)-1,3,4,6-tetrachlorocyclohexa-1,4-diene in the intracellular. R05483, no gene assigned.
- 2 H(+) + Cl(-) + 2,5-dichlorophenol <=> 2,4,5-trichlorocyclohexa-2,5-dien-1-ol in the intracellular. R05484, no gene assigned.
- H2O + cis-2-chloro-4-carboxylatomethylenebut-2-en-1,4-olide <=> H(+) + 2-chloromaleylacetate in the intracellular. R05511 (EC 3.1.1.45), encoded by Chy400_2841.
- H(+) + 5-Chloro-2-hydroxymuconic semialdehyde <=> 4-chlorocatechol + dioxygen in the intracellular. R05406 (EC 1.13.11.2), encoded by Chy400_1470.
- H(+) + NADH(2-) + benzene + dioxygen <=> cis-1,2-dihydrobenzene-1,2-diol + NAD(+) in the intracellular. benzene,NADH:oxygene 1,2-oxidoreductase (EC 1.14.12.3), encoded by Chy400_0760 or Chy400_3755.
- H2O + protoanemonin <=> H(+) + cis-Acetylacrylate in the intracellular. Protoanemonin lactonohydrolase (EC 3.1.1.45), encoded by Chy400_2841.
- H2O + 2,3,5-Trichlorodienelactone <=> H(+) + 2,3,5-trichloromaleylacetic acid in the intracellular. 2,3,5-trichlorodienelactone lactonohydrolase (EC 3.1.1.45), encoded by Chy400_2841.